1,3-propanediol biosynthesis (engineered) in an organism or community that the file does not name
Subsystem of Caccovivens_sp930990975_corn_gapFilled_adapted (ParkinsonLab/Chicken_microbiome), a genome-scale metabolic model of an organism or community that the file does not name. It holds 4 reactions and 1 gene.
The model file names no subsystems; reactions are grouped by the subsystem or pathway that their identifiers have in BiGG, VMH, KEGG or MetaCyc, so a group may be only a fragment of its pathway.

reaction | equation | compartment | EC | gene rule | PMID
rxn00786_c0: D-fructose-1,6-bisphosphate D-glyceraldehyde-3-phosphate-lyase (glycerone-phosphate-forming) | D-fructose-1,6-bisphosphate <-> Glyceraldehyde3-phosphate + Glycerone-phosphate | cytosol | 4.1.2.13, 4.1.2.7 | k141_46_52591_53454 | -
rxn01334_c0: Sedoheptulose 1,7-bisphosphate D-glyceraldehyde-3-phosphate-lyase | Sedoheptulose 1,7-bisphosphate <-> Glycerone-phosphate + D-Erythrose4-phosphate | cytosol | 4.1.2.13, 4.1.2.7 | k141_46_52591_53454 | -
rxn01870_c0: D-Fructose 1-phosphate D-glyceraldehyde-3-phosphate-lyase | D-fructose-1-phosphate <-> Glycerone-phosphate + D-Glyceraldehyde | cytosol | 4.1.2.13, 4.1.2.7 | k141_46_52591_53454 | -
rxn15116_c0: beta-D-fructose-1,6-bisphosphate D-glyceraldehyde-3-phosphate-lyase (glycerone-phosphate-forming) | 1,6-di-O-phosphonato-beta-D-fructofuranose <-> Glyceraldehyde3-phosphate + Glycerone-phosphate | cytosol | 4.1.2.13, 4.1.2.7 | k141_46_52591_53454 | -